Reactions with no subsystem in Enterococcus faecalis ERV68
Subsystem of AGORA2 Enterococcus faecalis ERV68, a genome-scale metabolic model of Enterococcus faecalis ERV68, version 2.01. It holds 16 reactions and 19 genes.

reaction | equation | compartment | EC | gene rule | PMID
ATPS4: ATP synthase (four protons for one ATP) | ADP [cytosol] + 4 H+ [extracellular space] + phosphate [cytosol] → ATP [cytosol] + H2O [cytosol] + 3 H+ [cytosol] | several | 3.6.3.14 | HMPREF1338_RS04760 and unknown gene and HMPREF1338_RS04750 and (HMPREF1338_RS04745 or WP_002356559.1) and HMPREF1338_RS04765 and unknown gene and HMPREF1338_RS04755 and unknown genes | -
CYTBD: cytochrome oxidase bd (ubiquinol-8: 2 protons) | 2 H+ [cytosol] + 0.5 O2 [cytosol] + Ubiquinol-8 [cytosol] → H2O [cytosol] + 2 H+ [extracellular space] + Ubiquinone-8 [cytosol] | several | 1.10.3.14 | 1134795.3.2796.peg or 1134795.3.2797.peg | -
FE2DH: Fe2 NAD oxidoreductase | 2 Fe2+ + H+ + NAD+ ⇌ 2 Fe3+ + NADH | cytosol | - | HMPREF1338_RS09185 or HMPREF1338_RS13425 | -
bio1 | 0.0079397 10-Formyltetrahydrofolate + 0.0079397 2-Demethylmenaquinone 8 + 0.0079397 5-Methyltetrahydrofolate + 0.0079397 acyl carrier protein + 0.0018061 Peptidoglycan polymer (n subunits) + 0.0079397 Adenosylcobalamin + 0.0018061 Anteisoheptadecanoyllipoteichoic acid (n=24), linked, unsubstituted + 0.0018061 Anteisoheptadecanoyllipoteichoic acid (n=24), linked, N-acetyl-D-glucosamine + 0.0018061 Anteisoheptadecanoyllipoteichoic acid (n=24), linked, D-alanine substituted + 0.0018061 Anteisoheptadecanoyllipoteichoic acid (n=24), linked, glucose substituted + 0.26756 L-alanine + 0.0079397 S-Adenosyl-L-methionine + 0.1934 L-arginine + 0.14833 L-asparagine + 0.14833 L-aspartate + 41.2914 ATP + 0.0079397 calcium(2+) + 0.0079397 Chloride + 0.0085871 cardiolipin (tetraoctadecanoyl, n-C18:0) + 0.0085871 cardiolipin (14-methyl-hexadecanoyl, anteiso-C17) + 0.0085871 cardiolipin (15-methyl-hexadecanoyl, iso-C17) + 0.0079397 CoA + 0.0079397 Co2+ + 0.026124 CTP + 0.0079397 Cu2+ + 0.056954 L-cysteine + 0.016852 dATP + 0.010025 dCTP + 0.010025 dGTP + DNA replication + 0.016852 dTTP + 0.0079397 FAD + 0.0079397 Fe2+ + 0.0079397 Fe3+ + 0.261 L-glutamine + 0.261 L-glutamate + 0.40933 Glycine + 0.0018061 glycerol teichoic acid (n=45), linked, unsubstituted + 0.0018061 glycerol teichoic acid (n=45), linked, D-ala substituted + 0.0018061 glycerol teichoic acid (n=45), linked, glucose substituted + 0.0079397 Reduced glutathione + 0.042403 GTP + 41.257 H+ + 0.081948 L-histidine + 0.0018061 Isoheptadecanoyllipoteichoic acid (n=24), linked, unsubstituted + 0.0018061 Isoheptadecanoyllipoteichoic acid (n=24), linked, N-acetyl-D-glucosamine + 0.0018061 Isoheptadecanoyllipoteichoic acid (n=24), linked, D-alanine substituted + 0.0018061 Isoheptadecanoyllipoteichoic acid (n=24), linked, glucose substituted + 0.27043 L-isoleucine + 0.0079397 potassium + 0.34746 L-leucine + 0.3237 L-lysine + 0.1135 L-methionine + 0.0079397 magnesium + 0.0079397 Mn2+ + 0.0079397 Menaquinone 8 + 0.0079397 NAD+ + 0.0079397 NADP+ + 0.0085871 phosphatidylethanolamine (dioctadecanoyl, n-C18:0) + 0.0085871 Phosphatidylethanolamine (14-methyl-hexadecanoyl, anteiso-C17) + 0.0085871 Phosphatidylethanolamine (15-methyl-hexadecanoyl, iso-C17) + 0.0085871 Phosphatidylglycerol (dioctadecanoyl, n-C18:0) + 0.0085871 Phosphatidylglycerol (14-methyl-hexadecanoyl, anteiso-C17) + 0.0085871 Phosphatidylglycerol (15-methyl-hexadecanoyl, iso-C17) + 0.17619 L-phenylalanine + 0.0079397 Protoheme + 0.16103 L-proline + Protein biosynthesis + 0.0079397 Putrescine + 0.0079397 Pyridoxal 5-phosphate + 0.0079397 Ubiquinone-8 + 0.0079397 Riboflavin + RNA transcription + 0.21675 L-serine + 0.0079397 Siroheme + 0.0079397 sulfate + 0.0079397 Spermidine + 0.0018061 Stearoyllipoteichoic acid (n=24), linked, unsubstituted + 0.0018061 Stearoyllipoteichoic acid (n=24), linked, N-acetyl-D-glucosamine + 0.0018061 Stearoyllipoteichoic acid (n=24), linked, D-alanine substituted + 0.0018061 Stearoyllipoteichoic acid (n=24), linked, glucose substituted + 0.0018061 minor teichoic acid (acetylgalactosamine glucose phosphate, n=30) + 0.0079397 5,6,7,8-Tetrahydrofolate + 0.0079397 Thiamine diphosphate + 0.18684 L-threonine + 0.054496 L-tryptophan + 0.11104 L-tyrosine + 0.0018061 Undecaprenyl diphosphate + 0.028225 UTP + 0.30772 L-valine + 0.0079397 Zinc → 0.0072242 Peptidoglycan polymer (n-1 subunits) + 41.257 ADP + 0.0079397 apoprotein + Produced biomass + 0.0079397 Cobinamide + 0.0079397 5,6-Dimethylbenzimidazole + 45.354 H2O + 41.2491 phosphate + 0.1849 Diphosphate | cytosol | - | - | -
FLVRx: flavin reductase (NAD) | H+ + NADH + Riboflavin → NAD+ + Reduced riboflavin | cytosol | 1.5.1.36, 1.5.1.41 | HMPREF1338_RS06450 | -
FRDO: frdo | Reduced ferredoxin + NADP+ → Oxidized ferredoxin + H+ + NADPH | cytosol | 1.18.1.2 | WP_002415843.1 | -
HYD1: hydrogenase (ubiquinone-8: 2 protons) | Hydrogen [cytosol] + 2 H+ [cytosol] + Ubiquinone-8 [cytosol] → 2 H+ [extracellular space] + Ubiquinol-8 [cytosol] | several | 1.12.99.6 | unknown genes and (WP_002356974.1 or HMPREF1338_RS18265) and unknown genes | -
NADH5: NADH dehydrogenase (ubiquinone-8 ) | H+ + NADH + Ubiquinone-8 → NAD+ + Ubiquinol-8 | cytosol | 1.6.5.3 | HMPREF1338_RS13020 or HMPREF1338_RS18235 or WP_002354747.1 or WP_002360017.1 | -
NADH6: NADH dehydrogenase (ubiquinone-8 & 3.5 protons) | 4.5 H+ [cytosol] + NADH [cytosol] + Ubiquinone-8 [cytosol] → 3.5 H+ [extracellular space] + NAD+ [cytosol] + Ubiquinol-8 [cytosol] | several | 1.6.5.3 | WP_002361833.1 | -
CYTBD2: cytochrome oxidase bd (menaquinol-8: 2 protons) | 2 H+ [cytosol] + Menaquinol 8 [cytosol] + 0.5 O2 [cytosol] → H2O [cytosol] + 2 H+ [extracellular space] + Menaquinone 8 [cytosol] | several | 1.10.3.12 | 1134795.3.2796.peg or 1134795.3.2797.peg | -
NADH10: NADH dehydrogenase (menaquinone-8 & 0 protons) | H+ + Menaquinone 8 + NADH → Menaquinol 8 + NAD+ | cytosol | 1.6.5.3 | HMPREF1338_RS18235 or HMPREF1338_RS13020 or WP_002354747.1 or WP_002360017.1 | -
TMAOR1: Trimethylamine N-oxide reductase (menaquinol 8) | H+ + Menaquinol 8 + Trimethylamine N-oxide → H2O + Menaquinone 8 + trimethylamine | cytosol | 1.6.6.9 | - | -
NADH7: NADH dehydrogenase (menaquinone-8 & 2 protons) | 3 H+ [cytosol] + Menaquinone 8 [cytosol] + NADH [cytosol] → 2 H+ [extracellular space] + Menaquinol 8 [cytosol] + NAD+ [cytosol] | several | 1.6.5.3 | WP_002361833.1 | -
NADH8: NADH dehydrogenase (demethylmenaquinone-8 & 2.8 protons) | 2-Demethylmenaquinone 8 [cytosol] + 3.8 H+ [cytosol] + NADH [cytosol] → 2-Demethylmenaquinol 8 [cytosol] + 2.8 H+ [extracellular space] + NAD+ [cytosol] | several | 1.6.5.3 | WP_002361833.1 | -
TMAOR2: Trimethylamine N-oxide reductase (demethylmenaquinol 8) | 2-Demethylmenaquinol 8 + H+ + Trimethylamine N-oxide → 2-Demethylmenaquinone 8 + H2O + trimethylamine | cytosol | 1.6.6.9 | - | -
NADH9: NADH dehydrogenase (demethylmenaquinone-8 & 0 protons) | 2-Demethylmenaquinone 8 + H+ + NADH → 2-Demethylmenaquinol 8 + NAD+ | cytosol | 1.6.5.3 | HMPREF1338_RS13020 or HMPREF1338_RS18235 or WP_002354747.1 or WP_002360017.1 | -

Genes: HMPREF1338_RS04760, HMPREF1338_RS04750, HMPREF1338_RS04745, WP_002356559.1, HMPREF1338_RS04765, HMPREF1338_RS04755, 1134795.3.2796.peg, 1134795.3.2797.peg, HMPREF1338_RS09185, HMPREF1338_RS13425, HMPREF1338_RS06450, WP_002415843.1, WP_002356974.1, HMPREF1338_RS18265, HMPREF1338_RS18235, HMPREF1338_RS13020, WP_002354747.1, WP_002360017.1, WP_002361833.1